One subsystem of KBase model GCF_000265405.1, a genome-scale metabolic model of Belliella baltica DSM 15883: 15 reactions and 10 genes.
The model file names no subsystems; reactions are grouped by the subsystem or pathway that their identifiers have in BiGG, VMH, KEGG or MetaCyc, so a group may be only a fragment of its pathway.

- 2-Oxoglutarate + L-Tyrosine ⇌ L-Glutamate + p-hydroxyphenylpyruvate in the cytosol. L-Tyrosine:2-oxoglutarate aminotransferase (EC 2.6.1.1, 2.6.1.5, 2.6.1.57), encoded by (BELBA_RS18895 and BELBA_RS00150 and BELBA_RS11175) or BELBA_RS11175 or BELBA_RS10895.
- O2 + p-hydroxyphenylpyruvate ⇌ CO2 + Homogentisate in the cytosol. 4-Hydroxyphenylpyruvate:oxygen oxidoreductase (hydroxylating,decarboxylating) (EC 1.13.11.27), encoded by BELBA_RS14170.
- Chorismate ⇌ Isochorismate in the cytosol. Chorismate hydroxymutase (EC 5.4.4.2, 5.4.99.6), encoded by BELBA_RS11000 or BELBA_RS11000.
- 2-Oxoglutarate + H+ + Isochorismate → CO2 + 2-Succinyl-5-enolpyruvyl-6-hydroxy-3-cyclohexene-1-carboxylate in the cytosol. 2-succinyl-5-enolpyruvyl-6-hydroxy-3-cyclohexene-1-carboxylate synthase (EC 2.2.1.9), encoded by BELBA_RS10995.
- 2-Succinyl-5-enolpyruvyl-6-hydroxy-3-cyclohexene-1-carboxylate → Pyruvate + SHCHC in the cytosol. 2-succinyl-6-hydroxy-2,4-cyclohexadiene-1-carboxylate synthase (EC 4.2.99.20), no gene assigned.
- SHCHC → H2O + Succinylbenzoate in the cytosol. (1R,6R)-6-hydroxy-2-succinylcyclohexa-2,4-diene-1-carboxylate hydrolyase (2-succinylbenzoate-forming) (EC 4.2.1.113), encoded by BELBA_RS15190.
- ATP + CoA + Succinylbenzoate → PPi + AMP + H+ + Succinylbenzoyl-CoA in the cytosol. O-Succinylbenzoate:CoA ligase (AMP-forming) (EC 6.2.1.26), encoded by BELBA_RS11400.
- Succinylbenzoyl-CoA → CoA + 1-4-Dihydroxy-2-naphthoate in the cytosol. O-Succinylbenzoyl-CoA 1,4-dihydroxy-2-naphthoate-lyase (EC 4.1.3.36), encoded by BELBA_RS11405.
- H+ + Succinylbenzoyl-CoA → H2O + 1,4-Dihydroxy-2-naphthoyl-CoA in the cytosol. 4-(2-carboxyphenyl)-4-oxobutanoyl-CoA dehydratase (cyclizing) (EC 4.1.3.36), encoded by BELBA_RS11405.
- 4-Hydroxybenzoate + Farnesylfarnesylgeraniol → PPi + H+ + 3-Octaprenyl-4-hydroxybenzoate in the cytosol. all-trans-octaprenyl-diphosphate:4-hydroxybenzoate 3-octaprenyltransferase (EC 2.5.1.-, 2.5.1.39), no gene assigned.
- H+ + 3-Octaprenyl-4-hydroxybenzoate → CO2 + 2-Octaprenylphenol in the cytosol. 3-octaprenyl-4-hydroxybenzoate carboxy-lyase (EC 4.1.1.-), no gene assigned.
- S-Adenosyl-L-methionine + 2-Octaprenyl-6-methoxy-1,4-benzoquinone → S-Adenosyl-homocysteine + H+ + 2-Octaprenyl-3-methyl-6-methoxy-1,4-benzoquinone in the cytosol. rxn03397_c0 (EC 2.1.1.201), no gene assigned.
- NADPH + O2 + H+ + 2-Octaprenyl-3-methyl-6-methoxy-1,4-benzoquinone → H2O + NADP + 2-Octaprenyl-3-methyl-5-hydroxy-6-methoxy-1,4-benzoquinone in the cytosol. 2-Octaprenyl-3-methyl-6-methoxy-1,4-benzoquinone ,NADPH2:oxygen oxidoreductase (EC 1.14.13.-), no gene assigned.
- S-Adenosyl-L-methionine + 2-Octaprenyl-3-methyl-5-hydroxy-6-methoxy-1,4-benzoquinone → S-Adenosyl-homocysteine + H+ + Ubiquinone-8 in the cytosol. 3-demethylubiquinone-9 3-o-methyltransferase (EC 2.1.1.64), no gene assigned.
- S-Adenosyl-L-methionine + 2-Octaprenyl-6-hydroxyphenol → S-Adenosyl-homocysteine + H+ + 2-Octaprenyl-6-methoxyphenol in the cytosol. S-adenosyl-L-methionine:3-(all-trans-octaprenyl)benzene-1,2-diol 2-O-methyltransferase (EC 2.1.1.222), no gene assigned.

Subsystem: Ubiquinone and other terpenoid-quinone biosynthesis